Nicotinate and nicotinamide metabolism in Gordonia terrae
Subsystem of KBase model GCF_001698225.1, a genome-scale metabolic model of Gordonia terrae. It holds 12 reactions and 16 genes.
The model file names no subsystems; reactions are grouped by the subsystem or pathway that their identifiers have in BiGG, VMH, KEGG or MetaCyc, so a group may be only a fragment of its pathway.

- Phosphate + N-Ribosylnicotinamide <-> H+ + Nicotinamide + Ribose 1-phosphate in the cytosol. N-Ribosylnicotinamide:orthophosphate ribosyltransferase (EC 2.4.2.1), encoded by BCM27_RS09245.
- H2O + Nicotinamide -> NH3 + Niacin in the cytosol. Nicotinamide amidohydrolase (EC 3.5.1.19, 3.5.1.4), encoded by BCM27_RS10160.
- Phosphate + Nicotinate D-ribonucleoside <-> H+ + Niacin + Ribose 1-phosphate in the cytosol. Nicotinate D-ribonucleoside:orthophosphate ribosyltransferase (EC 2.4.2.1), encoded by BCM27_RS09245.
- PPi + Nicotinate ribonucleotide <-> PRPP + Niacin in the cytosol. Nicotinate D-ribonucleotide:diphosphate phosphoribosyltransferase (EC 2.4.2.11), encoded by BCM27_RS10165.
- H+ + PRPP + Quinolinate -> CO2 + PPi + Nicotinate ribonucleotide in the cytosol. Nicotinate-nucleotide:pyrophosphate phosphoribosyltransferase (carboxylating) (EC 2.4.2.19), encoded by nadC.
- ATP + Nicotinate ribonucleotide <-> PPi + Deamido-NAD in the cytosol. ATP:nicotinamide-nucleotide adenylyltransferase (EC 2.7.7.1, 2.7.7.18), encoded by nadD.
- H2O + ATP + L-Glutamine + Deamido-NAD -> NAD + PPi + AMP + L-Glutamate + 2 H+ in the cytosol. Deamido-NAD+:L-glutamine amido-ligase (AMP-forming) (EC 6.3.5.1), encoded by BCM27_RS20155.
- ATP + NH3 + Deamido-NAD -> NAD + PPi + AMP + 2 H+ in the cytosol. deamido-NAD+:ammonia ligase (AMP-forming) (EC 6.3.1.5, 6.3.5.1), encoded by BCM27_RS20155 and nadE.
- NAD + NADPH <-> NADH + NADP in the cytosol. NADPH:NAD+ oxidoreductase (B-specific) (EC 1.6.1.1, 1.6.1.2, 1.6.1.3), encoded by (BCM27_RS04680 and BCM27_RS23630 and BCM27_RS04675 and BCM27_RS23635) or (BCM27_RS23625 and BCM27_RS04685).
- ATP + NAD <-> NADP + ADP + H+ in the cytosol. ATP:NAD+ 2'-phosphotransferase (EC 2.7.1.23), encoded by BCM27_RS14335.
- O2 + L-Aspartate -> H2O2 + H+ + Iminoaspartate in the cytosol. L-aspartate:oxygen oxidoreductase (EC 1.4.3.16), encoded by nadB.
- Glycerone-phosphate + Iminoaspartate -> 2 H2O + Phosphate + Quinolinate in the cytosol. glycerone phosphate:iminosuccinate alkyltransferase (cyclizing) (EC 2.5.1.72), encoded by nadA.

Genes: nadA, BCM27_RS20155, nadC, BCM27_RS10160, nadD, BCM27_RS09245, BCM27_RS04680, BCM27_RS23630, BCM27_RS04675, BCM27_RS23635, BCM27_RS23625, BCM27_RS04685, BCM27_RS10165, BCM27_RS14335, nadB, nadE